A KEGG organism pathway
Organism: Brucella melitensis ATCC 23457 (Prokaryotes > Bacteria > Alphaproteobacteria > Brucella)
The steps and any description are KEGG's general ones. This genome's genes are matched to them by orthology.

Interactions and regulation (reference wiring, genes placed by orthology)
- Key: -> activation, -| inhibition, => induced expression, =| repressed expression, --- binding, -+- dissociation, ..> indirect effect, -/- lost interaction, ... state change.
- Succinate semialdehyde -| BMEA_A1696 [blcR]

Genes
- hfq (BMEA_A1156): RNA chaperone Hfq [K03666]
- BMEA_A1054: 3-deoxy-7-phosphoheptulonate synthase [K01626; EC 2.5.1.54]
- BMEA_A1421: phenazine biosynthesis protein PhzF family protein [K06998; EC 5.3.3.17]
- BMEA_B0339: Glutamate/gamma-aminobutyrate antiporter [K20265]
- BMEA_B0118: extracellular solute-binding protein family 1 [K02055]
- BMEA_B0789: ABC transporter, periplasmic substrate-binding protein [K02055]
- BMEA_B0116: Hypothetical protein, conserved [K02053]
- BMEA_B0329: binding-protein-dependent transport systems inner membrane component [K02053]
- BMEA_B0786: ABC transporter permease protein [K02053]
- BMEA_B0117: Hypothetical protein, conserved [K02054]
- BMEA_B0328: binding-protein-dependent transport systems inner membrane component [K02054]
- BMEA_B0115: polyamine ABC transporter, ATP-binding protein [K02052]
- BMEA_B0327: polyamine ABC transporter, ATP-binding protein [K02052]
- BMEA_A0014: Extracellular ligand-binding receptor [K01999]
- BMEA_A1340: Extracellular ligand-binding receptor [K01999]
- BMEA_A1832: Leu/Ile/Val-binding protein [K01999]
- BMEA_A1836: Leu/Ile/Val-binding protein precursor [K01999]
- BMEA_B0026: Leu/Ile/Val-binding protein family protein [K01999]
- BMEA_B0373: Leu/Ile/Val-binding protein family protein [K01999]
- BMEA_B0379: Leu/Ile/Val-binding protein family:Extracellular ligand-binding receptor [K01999]
- BMEA_B0621: amino acid ABC transporter, periplasmic amino-acid binding protein [K01999]
- BMEA_B0939: Hypothetical protein, conserved [K01999]
- BMEA_B1168: Hypothetical protein, conserved [K01999]
- BMEA_B1188: Extracellular ligand-binding receptor [K01999]
- BMEA_A1841: Hypothetical protein, conserved [K01997]
- BMEA_B0027: inner-membrane translocator [K01997]
- BMEA_B0622: Hypothetical protein, conserved [K01997]
- BMEA_B0942: Hypothetical protein, conserved [K01997]
- BMEA_B1169: Hypothetical protein, conserved [K01997]
- BMEA_B1189: high-affinity branched-chain amino acid transporter membrane protein [K01997]
- BMEA_A1840: inner-membrane translocator [K01998]
- BMEA_B0028: inner-membrane translocator [K01998]
- BMEA_B0943: inner-membrane translocator [K01998]
- BMEA_B1190: high-affinity branched-chain amino acid transporter membrane protein [K01998]
- BMEA_A1839: ABC transporter related protein [K01995]
- BMEA_B0029: ABC transporter related protein [K01995]
- BMEA_B0624: ABC transporter related protein [K01995]
- BMEA_B0940: ABC transporter related protein [K01995]
- BMEA_A1838: Hypothetical protein, conserved [K01996]
- BMEA_B0030: ABC transporter related protein [K01996]
- BMEA_B0625: ABC transporter related protein [K01996]
- BMEA_B0941: ABC transporter related protein [K01996]
- BMEA_B1171: branched-chain amino acid transport ATP-binding protein livF [K01996]
- BMEA_B1192: high-affinity branched-chain amino acid transporter ATP-binding protein [K01996]
- BMEA_A1696: regulatory protein IclR [K20539]
- BMEA_A0324: AMP-dependent synthetase and ligase [K01897; EC 6.2.1.3]
- BMEA_B1119: ferric uptake regulator Fur family protein [K09823]
- ribD (BMEA_A0806): riboflavin biosynthesis protein RibD [K11752; EC 3.5.4.26, 1.1.1.193]
- BMEA_B0511: Oligopeptide-binding protein oppA precursor [K15580]
- BMEA_B0512: Oligopeptide-binding protein oppA precursor [K15580]
- BMEA_B0510: Hypothetical protein, conserved [K15581]
- BMEA_B0509: binding-protein-dependent transport systems inner membrane component [K15582]
- BMEA_B0508: ABC transporter related protein [K10823]
- BMEA_B0387: Bacterial extracellular solute-binding protein [K02035]
- BMEA_B0549: extracellular solute-binding protein family 5 [K02035]
- BMEA_B0765: extracellular solute-binding protein family 5 [K02035]
- BMEA_B0997: Glutathione-binding protein gsiB precursor [K02035]
- BMEA_B1080: Glutathione-binding protein gsiB precursor [K02035]
- BMEA_B1086: Bacterial extracellular solute-binding protein [K02035]
- BMEA_B1092: Glutathione-binding protein gsiB precursor [K02035]
- BMEA_B0386: permease component of ABC transporter [K02033]
- BMEA_B0764: binding-protein-dependent transport systems inner membrane component [K02033]
- BMEA_B0996: Hypothetical protein, conserved [K02033]
- BMEA_B1079: binding-protein-dependent transport systems inner membrane component [K02033]
- BMEA_B1085: ABC di/oligopeptide transporter, inner membrane subunit [K02033]
- BMEA_B1095: Dipeptide transport system permease protein dppB [K02033]
- BMEA_B0385: binding-protein-dependent transport systems inner membrane component [K02034]
- BMEA_B0763: binding-protein-dependent transport systems inner membrane component [K02034]
- BMEA_B0995: Dipeptide transport system permease protein dppC [K02034]
- BMEA_B1084: ABC di/oligopeptide transporter, inner membrane subunit [K02034]
- BMEA_B1096: binding-protein-dependent transport systems inner membrane component [K02034]
- BMEA_B0383: oligopeptide/dipeptide ABC transporter, ATPase subunit [K02031]
- BMEA_B0994: oligopeptide/dipeptide ABC transporter, ATPase subunit [K02031]
- BMEA_B1077: ABC transporter [K02031]
- BMEA_B1083: ABC transporter [K02031]
- BMEA_B1097: ABC transporter [K02031]
- BMEA_B0382: oligopeptide ABC transporter, ATP-binding protein [K02032]
- BMEA_B0761: Glutathione import ATP-binding protein gsiA [K02032]
- BMEA_B0993: Oligopeptide transport ATP-binding protein oppF [K02032]
- BMEA_B1076: oligopeptide/dipeptide ABC transporter, ATPase subunit [K02032]
- BMEA_B1082: ABC transporter [K02032]
- BMEA_B1098: ABC transporter [K02032]
- BMEA_B1009: Inner membrane protein oxaA [K03217]
- secD (BMEA_A0930): protein-export membrane protein SecD [K12257]
- secD (BMEA_A1370): protein-export membrane protein SecD [K12257]
- secE (BMEA_A1294): preprotein translocase, SecE subunit [K03073]
- secG (BMEA_A1181): preprotein translocase, SecG subunit [K03075]
- secY (BMEA_A1258): preprotein translocase, SecY subunit [K03076]
- yajC (BMEA_A0929): preprotein translocase, YajC subunit [K03210]
- secA (BMEA_A2002): preprotein translocase, SecA subunit [K03070; EC 7.4.2.8]
- ftsY (BMEA_A1991): signal recognition particle-docking protein FtsY [K03110]
- secB (BMEA_A2134): protein-export protein SecB [K03071]
- ffh (BMEA_A1876): signal recognition particle protein [K03106; EC 3.6.5.4]

The pathway described above: Quorum sensing - Brucella melitensis ATCC 23457
KEGG pathway bmi02024
Class: Cellular Processes > Cellular community - prokaryotes
